One subsystem of AGORA2 Streptococcus agalactiae FSL F2 338, a genome-scale metabolic model of Streptococcus agalactiae FSL F2 338, version 2.01: 9 reactions and 11 genes.

1. 2-dehydro-3-deoxy-6-phosphogalactonate aldolase, EC 4.1.2.21
   2-Dehydro-3-deoxy-D-galactonate 6-phosphate <-> Glyceraldehyde 3-phosphate + Pyruvate  (cytosol)
   Genes: WP_000358072.1 or SAG0045_RS0102910

2. Tagatose-bisphosphate aldolase, EC 4.1.2.40
   D-Tagatose 1,6-biphosphate <-> Dihydroxyacetone phosphate + Glyceraldehyde 3-phosphate  (cytosol)
   Genes: SAG0045_RS0104420

3. galactose-6-phosphate isomerase, EC 5.3.1.26
   6-Phospho-D-galactose <-> D-Tagatose 6-phosphate  (cytosol)
   Genes: SAG0045_RS0104405 or SAG0045_RS0104410

4. Galactokinase, EC 2.7.1.6
   ATP + D-Galactose -> ADP + D-galactopyranose 1-phosphate + H+  (cytosol)

5. Galactose-1-Phosphate Uridylyltransferase, EC 2.7.7.10, 2.7.7.64
   D-galactopyranose 1-phosphate + H+ + UTP <-> Diphosphate + UDP-D-galactose(2-)  (cytosol)
   Genes: SAG0045_RS0105475

6. UDPglucose 4-Epimerase, EC 5.1.3.2
   UDPglucose <-> UDP-D-galactose(2-)  (cytosol)
   Genes: SAG0045_RS0104445 or WP_000279630.1

7. UDPglucose-Hexose-1-Phosphate Uridylyltransferase, EC 2.7.7.12
   D-galactopyranose 1-phosphate + UDPglucose <-> D-Glucose 1-phosphate + UDP-D-galactose(2-)  (cytosol)

8. UTP-Glucose-1-Phosphate Uridylyltransferase, EC 2.7.7.9
   D-Glucose 1-phosphate + H+ + UTP <-> Diphosphate + UDPglucose  (cytosol)
   Genes: SAG0045_RS0100535 or galU [WP_000868271.1]

9. 1,4-Lactone hydroxyacylhydrolase
   1,4-Lactone + H2O <-> 4-Hydroxyacid + H+  (cytosol)
   Genes: WP_000240199.1

Subsystem: Galactose metabolism